Pathway: Biosynthesis of nucleotide sugars - Ancylobacter sp. TS-1
KEGG pathway anc01250
Organism: Ancylobacter sp. TS-1 (Prokaryotes > Bacteria > Alphaproteobacteria > Ancylobacter)
Genes are placed on KEGG's reference pathway by orthology. The organism may not use every step.
Class: Pathway map

[UDP-MurNAc biosynthesis, Fru-6P => UDP-MurNAc (module M00995, complete in this genome)]
1) D-Fructose 6-phosphate => D-Glucosamine 6-phosphate. L-Glutamine + D-Fructose 6-phosphate <=> L-Glutamate + D-Glucosamine 6-phosphate (R00768, EC 2.6.1.16). Catalysed by glutamine---fructose-6-phosphate transaminase (isomerizing): glmS (GBB76_04615).
2) D-Glucosamine 6-phosphate => alpha-D-Glucosamine 1-phosphate. alpha-D-Glucosamine 1-phosphate <=> D-Glucosamine 6-phosphate (R02060, EC 5.4.2.10). Catalysed by phosphoglucosamine mutase: GBB76_09095.
3) alpha-D-Glucosamine 1-phosphate => N-Acetyl-alpha-D-glucosamine 1-phosphate. Acetyl-CoA + alpha-D-Glucosamine 1-phosphate <=> CoA + N-Acetyl-alpha-D-glucosamine 1-phosphate (R05332, EC 2.3.1.157). Catalysed by bifunctional UDP-N-acetylglucosamine pyrophosphorylase / glucosamine-1-phosphate N-acetyltransferase: glmU (GBB76_04620).
4) N-Acetyl-alpha-D-glucosamine 1-phosphate => UDP-N-acetyl-alpha-D-glucosamine. UTP + N-Acetyl-alpha-D-glucosamine 1-phosphate <=> Diphosphate + UDP-N-acetyl-alpha-D-glucosamine (R00416, EC 2.7.7.23). Catalysed by bifunctional UDP-N-acetylglucosamine pyrophosphorylase / glucosamine-1-phosphate N-acetyltransferase: glmU.
5) UDP-N-acetyl-alpha-D-glucosamine => UDP-N-acetyl-3-(1-carboxyvinyl)-D-glucosamine. Phosphoenolpyruvate + UDP-N-acetyl-alpha-D-glucosamine <=> UDP-N-acetyl-3-(1-carboxyvinyl)-D-glucosamine + Orthophosphate (R00660, EC 2.5.1.7). Catalysed by UDP-N-acetylglucosamine 1-carboxyvinyltransferase: murA (GBB76_15500).
6) UDP-N-acetyl-3-(1-carboxyvinyl)-D-glucosamine => UDP-N-acetylmuramate. UDP-N-acetylmuramate + NAD+ <=> UDP-N-acetyl-3-(1-carboxyvinyl)-D-glucosamine + NADH + H+ (R03191, EC 1.3.1.98). Catalysed by UDP-N-acetylmuramate dehydrogenase: murB (GBB76_09615). Alternatively: UDP-N-acetylmuramate + NADP+ <=> UDP-N-acetyl-3-(1-carboxyvinyl)-D-glucosamine + NADPH + H+ (R03192, EC 1.3.1.98). Catalysed by UDP-N-acetylmuramate dehydrogenase: murB.

[UDP-Glc biosynthesis, Glc => UDP-Glc (module M00549, complete in this genome)]
1) alpha-D-Glucose => alpha-D-Glucose 6-phosphate. ATP + alpha-D-Glucose <=> ADP + alpha-D-Glucose 6-phosphate (R01786, EC 2.7.1.2). Catalysed by glucokinase: GBB76_08620. Alternatively: Polyphosphate + alpha-D-Glucose <=> Polyphosphate + alpha-D-Glucose 6-phosphate (R02189, EC 2.7.1.63). Catalysed by polyphosphate glucokinase: GBB76_15590.
2) alpha-D-Glucose 6-phosphate => D-Glucose 1-phosphate. D-Glucose 1-phosphate <=> alpha-D-Glucose 6-phosphate (R00959, EC 5.4.2.2). Catalysed by phosphoglucomutase: GBB76_06130.
3) D-Glucose 1-phosphate => UDP-glucose. UTP + D-Glucose 1-phosphate <=> Diphosphate + UDP-glucose (R00289, EC 2.7.7.9). Catalysed by UTP--glucose-1-phosphate uridylyltransferase: GBB76_08175.

[dTDP-L-Rha biosynthesis, Glc-1P => dTDP-L-Rha (module M00793, complete in this genome)]
1) D-Glucose 1-phosphate => dTDP-glucose. dTTP + D-Glucose 1-phosphate <=> Diphosphate + dTDP-glucose (R02328, EC 2.7.7.24). Catalysed by glucose-1-phosphate thymidylyltransferase: rfbA (GBB76_15370).
2) dTDP-glucose => dTDP-4-oxo-6-deoxy-D-glucose. dTDP-glucose <=> dTDP-4-oxo-6-deoxy-D-glucose + H2O (R06513, EC 4.2.1.46). Catalysed by dTDP-glucose 4,6-dehydratase: rfbB (GBB76_15360).
3) dTDP-4-oxo-6-deoxy-D-glucose <=> dTDP-4-dehydro-beta-L-rhamnose (R06514, EC 5.1.3.13). Catalysed by dTDP-4-dehydrorhamnose 3,5-epimerase: GBB76_02355, rfbC (GBB76_15355).
4) dTDP-4-dehydro-beta-L-rhamnose => dTDP-L-rhamnose. dTDP-L-rhamnose + NADP+ <=> dTDP-4-dehydro-beta-L-rhamnose + NADPH + H+ (R02777, EC 1.1.1.133). Catalysed by dTDP-4-dehydrorhamnose reductase: GBB76_10285, rfbD (GBB76_15365).

[GDP-Man biosynthesis, Fru-6P => GDP-Man (module M01000, complete in this genome)]
1) D-Fructose 6-phosphate <=> D-Mannose 6-phosphate. D-Mannose 6-phosphate <=> D-Fructose 6-phosphate (R00772, EC 5.3.1.8). Catalysed by mannose-1-phosphate guanylyltransferase / mannose-6-phosphate isomerase: GBB76_12545.
2) D-Mannose 6-phosphate <=> D-Mannose 1-phosphate (R01818, EC 5.4.2.8). Catalysed by phosphomannomutase: GBB76_12540.
3) D-Mannose 1-phosphate => GDP-mannose. GTP + D-Mannose 1-phosphate <=> Diphosphate + GDP-mannose (R00885, EC 2.7.7.13). Catalysed by mannose-1-phosphate guanylyltransferase / mannose-6-phosphate isomerase: GBB76_12545.

[UDP-GlcA/GalA biosynthesis, UDP-Glc => UDP-GlcA => UDP-GalA (module M00999, complete in this genome)]
1) UDP-glucose => UDP-glucuronate. UDP-glucose + H2O + 2 NAD+ <=> UDP-glucuronate + 2 NADH + 2 H+ (R00286, EC 1.1.1.22). Catalysed by UDPglucose 6-dehydrogenase: GBB76_10760.
2) UDP-glucuronate <=> UDP-D-galacturonate (R01385, EC 5.1.3.6). Catalysed by UDP-glucuronate 4-epimerase: GBB76_10010.

[UDP-ManNAc3NAcA biosynthesis, UDP-GlcNAc => UDP-ManNAc3NAcA (module M01035, partly present)]
1) UDP-N-acetyl-alpha-D-glucosamine => UDP-N-acetyl-2-amino-2-deoxy-D-glucuronate. UDP-N-acetyl-alpha-D-glucosamine + 2 NAD+ + H2O <=> UDP-N-acetyl-2-amino-2-deoxy-D-glucuronate + 2 NADH + 2 H+ (R00421, EC 1.1.1.136). Catalysed by UDP-N-acetyl-D-glucosamine/UDP-N-acetyl-D-galactosamine dehydrogenase: tviB (GBB76_10005).
2) UDP-N-acetyl-2-amino-2-deoxy-D-glucuronate => UDP-2-acetamido-2-deoxy-alpha-D-ribo-hex-3-uluronate. UDP-N-acetyl-2-amino-2-deoxy-D-glucuronate + NAD+ <=> UDP-2-acetamido-2-deoxy-alpha-D-ribo-hex-3-uluronate + NADH + H+ (R10140, EC 1.1.1.335). Catalysed by UDP-N-acetyl-2-amino-2-deoxyglucuronate dehydrogenase: GBB76_09925.
3) UDP-2-acetamido-2-deoxy-alpha-D-ribo-hex-3-uluronate => UDP-2-acetamido-3-amino-2,3-dideoxy-alpha-D-glucuronate. UDP-2-acetamido-2-deoxy-alpha-D-ribo-hex-3-uluronate + L-Glutamate <=> UDP-2-acetamido-3-amino-2,3-dideoxy-alpha-D-glucuronate + 2-Oxoglutarate (R10141, EC 2.6.1.98). Catalysed by UDP-2-acetamido-2-deoxy-ribo-hexuluronate aminotransferase: GBB76_09935.
4) UDP-2-acetamido-3-amino-2,3-dideoxy-alpha-D-glucuronate => UDP-2,3-diacetamido-2,3-dideoxy-alpha-D-glucuronate. Acetyl-CoA + UDP-2-acetamido-3-amino-2,3-dideoxy-alpha-D-glucuronate <=> CoA + UDP-2,3-diacetamido-2,3-dideoxy-alpha-D-glucuronate (R10100, EC 2.3.1.201). Catalysed by UDP-2-acetamido-3-amino-2,3-dideoxy-glucuronate N-acetyltransferase: GBB76_09930.
5) UDP-2,3-diacetamido-2,3-dideoxy-alpha-D-glucuronate => UDP-2,3-diacetamido-2,3-dideoxy-alpha-D-mannuronate. Reaction R09600. No gene is listed for this step.

[CMP-KDO biosynthesis, ribulose-5P => CMP-KDO (module M00063, partly present)]
1) D-Ribulose 5-phosphate => D-Arabinose 5-phosphate. D-Arabinose 5-phosphate <=> D-Ribulose 5-phosphate (R01530, EC 5.3.1.13). Catalysed by arabinose-5-phosphate isomerase: GBB76_04935.
2) D-Arabinose 5-phosphate => 3-Deoxy-D-manno-octulosonate 8-phosphate. 3-Deoxy-D-manno-octulosonate 8-phosphate + Orthophosphate <=> Phosphoenolpyruvate + D-Arabinose 5-phosphate + H2O (R03254, EC 2.5.1.55). Catalysed by 2-dehydro-3-deoxyphosphooctonate aldolase (KDO 8-P synthase): kdsA (GBB76_04940).
3) 3-Deoxy-D-manno-octulosonate 8-phosphate => 3-Deoxy-D-manno-octulosonate. Reaction R03350. No gene is listed for this step.
4) 3-Deoxy-D-manno-octulosonate => CMP-3-deoxy-D-manno-octulosonate. CTP + 3-Deoxy-D-manno-octulosonate <=> Diphosphate + CMP-3-deoxy-D-manno-octulosonate (R03351, EC 2.7.7.38). Catalysed by 3-deoxy-manno-octulosonate cytidylyltransferase (CMP-KDO synthetase): GBB76_16095.

[UDP-MurNAc biosynthesis, anhMurNAc => UDP-MurNAc (module M00996, partly present)]
1) 1,6-Anhydro-N-acetyl-beta-muramate => N-Acetylmuramic acid 6-phosphate. ATP + 1,6-Anhydro-N-acetyl-beta-muramate + H2O <=> ADP + N-Acetylmuramic acid 6-phosphate (R12755, EC 2.7.1.170). Catalysed by anhydro-N-acetylmuramic acid kinase: GBB76_02260.
2) N-Acetylmuramic acid 6-phosphate => N-Acetylmuramate. Reaction R11785. No gene is listed for this step.
3) N-Acetylmuramate => N-Acetylmuramic acid alpha-1-phosphate. N-Acetylmuramate + ATP <=> N-Acetylmuramic acid alpha-1-phosphate + ADP (R11024, EC 2.7.1.221). Catalysed by N-acetylmuramate 1-kinase: tsaE (GBB76_16370).
4) N-Acetylmuramic acid alpha-1-phosphate => UDP-N-acetylmuramate. N-Acetylmuramic acid alpha-1-phosphate + UTP <=> UDP-N-acetylmuramate + Diphosphate (R11025, EC 2.7.7.99). Catalysed by N-acetyl-alpha-D-muramate 1-phosphate uridylyltransferase: GBB76_16375.

[UDP-L-FucNAc biosynthesis, UDP-GlcNAc => UDP-L-FucNAc (module M00923, partly present)]
1) UDP-N-acetyl-alpha-D-glucosamine => UDP-2-acetamido-2,6-dideoxy-beta-L-arabino-hexos-4-ulose. UDP-N-acetyl-alpha-D-glucosamine <=> UDP-2-acetamido-2,6-dideoxy-beta-L-arabino-hexos-4-ulose + H2O (R09697, EC 4.2.1.115). Catalysed by UDP-N-acetylglucosamine 4,6-dehydratase: GBB76_10290.
2) UDP-2-acetamido-2,6-dideoxy-beta-L-arabino-hexos-4-ulose => UDP-2-acetamido-2,6-dideoxy-beta-L-lyxo-4-hexulose. Reaction R12553. No gene is listed for this step.
3) UDP-2-acetamido-2,6-dideoxy-beta-L-lyxo-4-hexulose => UDP-2-acetamido-2,6-dideoxy-beta-L-talose. Reaction R12552. No gene is listed for this step.
4) UDP-2-acetamido-2,6-dideoxy-beta-L-talose <=> UDP-N-acetyl-beta-L-fucosamine (R10676, EC 5.1.3.28). Catalysed by UDP-N-acetyl-L-fucosamine synthase: GBB76_10280.

[Further reactions]
  UDP-N-acetyl-alpha-D-glucosamine => UDP-2-acetamido-4-dehydro-2,6-dideoxyglucose. UDP-N-acetyl-alpha-D-glucosamine <=> UDP-2-acetamido-4-dehydro-2,6-dideoxyglucose + H2O (R10266, EC 4.2.1.135). Catalysed by UDP-N-acetylglucosamine 4,6-dehydratase: GBB76_10020.
  GDP-mannose => GDP-4-dehydro-6-deoxy-D-mannose. GDP-mannose <=> GDP-4-dehydro-6-deoxy-D-mannose + H2O (R00888, EC 4.2.1.47). Catalysed by GDPmannose 4,6-dehydratase: GBB76_05745.
  UDP-N-acetyl-D-galactosamine => UDP-N-acetyl-D-galactosaminuronic acid. UDP-N-acetyl-D-galactosamine + 2 NAD+ + H2O <=> UDP-N-acetyl-D-galactosaminuronic acid + 2 NADH + 2 H+ (R06894, EC 1.1.1.-). Catalysed by UDP-N-acetyl-D-glucosamine/UDP-N-acetyl-D-galactosamine dehydrogenase: tviB.
  UDP-glucose <=> UDP-alpha-D-galactose (R00291, EC 5.1.3.2). Catalysed by UDP-glucose 4-epimerase: GBB76_09950.
  D-Glucose 1-phosphate => ADP-glucose. ATP + D-Glucose 1-phosphate <=> Diphosphate + ADP-glucose (R00948, EC 2.7.7.27). Catalysed by glucose-1-phosphate adenylyltransferase: glgC (GBB76_07510).
  dTDP-6-deoxy-beta-L-talose <=> dTDP-L-rhamnose (R10279, EC 5.1.3.25). Catalysed by dTDP-L-rhamnose 4-epimerase: GBB76_15980.
  alpha-D-Glucose 6-phosphate <=> D-Fructose 6-phosphate (R13199, EC 5.3.1.9). Catalysed by glucose-6-phosphate isomerase: GBB76_06135.
  N-Acetyl-D-glucosamine => N-Acetyl-alpha-D-glucosamine 1-phosphate. N-Acetyl-D-glucosamine + ATP <=> N-Acetyl-alpha-D-glucosamine 1-phosphate + ADP (R08968, EC 2.7.1.162, 2.7.1.-). Catalysed by N-acetylmuramate 1-kinase: tsaE.

[Modules complete in this genome]
  UDP-Glc biosynthesis, Glc => UDP-Glc (M00549)
  dTDP-L-Rha biosynthesis, Glc-1P => dTDP-L-Rha (M00793)
  UDP-GlcNAc biosynthesis, prokaryotes, Fru-6P => UDP-GlcNAc (M00909)
  UDP-MurNAc biosynthesis, Fru-6P => UDP-MurNAc (M00995)
  UDP-GlcA/GalA biosynthesis, UDP-Glc => UDP-GlcA => UDP-GalA (M00999)
  GDP-Man biosynthesis, Fru-6P => GDP-Man (M01000)
